One subsystem of P2_F9 (Mvgnu/glyclact), a genome-scale metabolic model of an organism or community that the file does not name: 9 reactions and 4 genes.
The model file names no subsystems; reactions are grouped by the subsystem or pathway that their identifiers have in BiGG, VMH, KEGG or MetaCyc, so a group may be only a fragment of its pathway.

1. 2-methylpropanoyl-CoA enzyme N6-dihydrolipoyllysine
   Dihydrolipoamide + Isobutyryl-CoA <-> S-(2-Methylpropanoyl)-dihydrolipoamide + CoA + H+  (cytosol)

2. BKDA2
   3-Methyl-2-oxobutanoate + Lipoamide -> S-(2-Methylpropanoyl)-dihydrolipoamide + CO2  (cytosol)

3. Glycerophosphodiester phosphodiesterase (Glycerophosphocholine)
   Sn-Glycero-3-phosphocholine + H2O -> Choline + Glycerol 3-phosphate + H+  (extracellular space)
   Genes: MMFFGEPD_02296 or MMFFGEPD_03606

4. Glycerophosphodiester phosphodiesterase (Glycerophosphoethanolamine)
   Glycerophosphoglycerol + H2O -> Glycerol 3-phosphate + Glycerol + H+  (extracellular space)
   Genes: MMFFGEPD_02296 or MMFFGEPD_03606

5. Glycerophosphodiester phosphodiesterase (Glycerophosphoserine)
   Glycerophosphoserine + H2O -> Glycerol 3-phosphate + H+ + L-Serine  (extracellular space)
   Genes: MMFFGEPD_02296 or MMFFGEPD_03606

6. Glycerophosphodiester phosphodiesterase (Glycerophosphoglycerol)
   Glycerophosphoglycerol [extracellular space] + H2O [cytosol] -> Glycerol 3-phosphate [cytosol] + Glycerol [cytosol] + H+ [cytosol]
   Genes: MMFFGEPD_02296 or MMFFGEPD_03606

7. Glycerol kinase (reversible)
   ATP + Glycerol -> ADP + Glycerol 3-phosphate + H+  (cytosol)
   Genes: MMFFGEPD_03781

8. NAD diphosphatase, peroxisomal
   H2O + NAD+ <-> AMP + NMN + 2 H+  (cytosol)
   Genes: MMFFGEPD_05729

Boundary reactions, extracellular space, both ways: D-Glucarate.

Genes: MMFFGEPD_03781, MMFFGEPD_02296, MMFFGEPD_03606, MMFFGEPD_05729

Subsystem: Lipid Metabolism